Transport, extracellular in Staphylococcus aureus M1248 (part 2 of 2)
Subsystem of AGORA2 Staphylococcus aureus M1248, a genome-scale metabolic model of Staphylococcus aureus M1248, version 2.01. It holds 190 reactions and 147 genes.

89. Glycyl-L-proline transport via ABC system
   ATP [cytosol] + Glycylproline [extracellular space] + H2O [cytosol] => ADP [cytosol] + Glycylproline [cytosol] + H+ [cytosol] + phosphate [cytosol]
   Genes: (U7C_RS08425 or U7C_RS08405) or (U7C_RS08395 or U7C_RS08435) or (U7C_RS08400 or U7C_RS08420) or U7C_RS16000 or (U7C_RS08415 or U7C_RS08410 or U7C_RS04980)

90. Glycyl-L-tyrosine transport via ABC system
   ATP [cytosol] + Glycyl-L-tyrosine [extracellular space] + H2O [cytosol] => ADP [cytosol] + Glycyl-L-tyrosine [cytosol] + H+ [cytosol] + phosphate [cytosol]
   Genes: (U7C_RS08405 or U7C_RS08425) or (U7C_RS08435 or U7C_RS08395) or (U7C_RS08400 or U7C_RS08420) or U7C_RS16000 or (U7C_RS04980 or U7C_RS08410 or U7C_RS08415)

91. Glycine Reversible Transport via Proton Symport
   Glycine [extracellular space] + H+ [extracellular space] <=> Glycine [cytosol] + H+ [cytosol]
   Genes: 1158479.3.1577_7.peg or 1158479.3.2347_7.peg

92. H2O Transport via Diffusion
   H2O [extracellular space] <=> H2O [cytosol]

93. h2s transport (diffusion)
   Hydrogen sulfide [extracellular space] <=> Hydrogen sulfide [cytosol]

94. Heme transport via ABC system, EC 3.6.3.41
   ATP [cytosol] + H2O [cytosol] + Protoheme [extracellular space] => ADP [cytosol] + H+ [cytosol] + Protoheme [cytosol] + phosphate [cytosol]
   Genes: (U7C_RS04380 or U7C_RS08640 or U7C_RS14605) and U7C_RS14595 and U7C_RS14600

95. Mercury (Hg+2) ABC transporter
   ATP [cytosol] + H2O [cytosol] + Hg2+ [cytosol] => ADP [cytosol] + H+ [cytosol] + Hg2+ [extracellular space] + phosphate [cytosol]
   Genes: U7C_RS16440

96. Transport of L-Histidine by Y+ Transporter
   L-histidine [cytosol] <=> L-histidine [extracellular space]
   Genes: 1158479.3.2226_16.peg

97. L-isoleucine reversible transport via proton symport
   H+ [extracellular space] + L-isoleucine [extracellular space] <=> H+ [cytosol] + L-isoleucine [cytosol]
   Genes: U7C_RS05315 or U7C_RS10475 or U7C_RS04730

98. Transport of L-Isoleucine  via Sodium Symport
   L-isoleucine [extracellular space] + Sodium [extracellular space] => L-isoleucine [cytosol] + Sodium [cytosol]
   Genes: 1158479.3.1284_27.peg or 1158479.3.251_27.peg

99. Inosine Transport in via Proton Symport, Reversible
   H+ [extracellular space] + Inosine [extracellular space] <=> H+ [cytosol] + Inosine [cytosol]
   Genes: U7C_RS06320

100. Lactose transport via PEP:Pyr PTS, EC 2.8.3.1
   Lactose [extracellular space] + Phosphoenolpyruvate [cytosol] => Lactose 6-phosphate [cytosol] + Pyruvate [cytosol]
   Genes: U7C_RS14670 or U7C_RS14675 or U7C_RS14670

101. L-leucine reversible transport via proton symport
   H+ [extracellular space] + L-leucine [extracellular space] <=> H+ [cytosol] + L-leucine [cytosol]
   Genes: U7C_RS05315 or U7C_RS10475 or U7C_RS04730

102. Transport of L-Leucine via Sodium Symport
   L-leucine [extracellular space] + Sodium [extracellular space] => L-leucine [cytosol] + Sodium [cytosol]
   Genes: 1158479.3.1284_27.peg or 1158479.3.251_27.peg

103. L-lysine transport out via proton antiport (cytoplasm to extracellular)
   H+ [extracellular space] + L-lysine [cytosol] => H+ [cytosol] + L-lysine [extracellular space]
   Genes: U7C_RS07715

104. L-Lactate Reversible Transport via Proton Symport
   H+ [extracellular space] + L-lactate [extracellular space] <=> H+ [cytosol] + L-lactate [cytosol]
   Genes: U7C_RS15510 or U7C_RS04355

105. na1[c]/malate symporter
   L-malate [extracellular space] + Sodium [extracellular space] <=> L-malate [cytosol] + Sodium [cytosol]
   Genes: U7C_RS17120

106. L-malate reversible transport via proton symport
   H+ [extracellular space] + L-malate [extracellular space] <=> H+ [cytosol] + L-malate [cytosol]
   Genes: U7C_RS17120

107. maltohexaose transport via ABC system
   ATP [cytosol] + H2O [cytosol] + Maltohexaose [extracellular space] => ADP [cytosol] + H+ [cytosol] + Maltohexaose [cytosol] + phosphate [cytosol]
   Genes: U7C_RS04875 or U7C_RS04880 or U7C_RS04865 or U7C_RS04870

108. Maltotriose transport via ABC system, EC 3.6.3
   ATP [cytosol] + H2O [cytosol] + maltotriose [extracellular space] => ADP [cytosol] + H+ [cytosol] + maltotriose [cytosol] + phosphate [cytosol]
   Genes: U7C_RS04875 and U7C_RS04865 and U7C_RS04870 and U7C_RS04880

109. maltose transport via ABC system, EC 3.6.3.19
   ATP [cytosol] + H2O [cytosol] + Maltose [extracellular space] => ADP [cytosol] + H+ [cytosol] + Maltose [cytosol] + phosphate [cytosol]
   Genes: U7C_RS04865 or U7C_RS04865 or (U7C_RS04870 and U7C_RS04875 and U7C_RS04880)

110. maltose transport via PEP:Pyr PTS
   Maltose [extracellular space] + Phosphoenolpyruvate [cytosol] => Maltose 6-phosphate [cytosol] + Pyruvate [cytosol]
   Genes: unknown gene and U7C_RS05005 and U7C_RS05005 and U7C_RS08865

111. Mannose-6-phosphate transport via phosphate antiport
   D-Mannose 6-phosphate [extracellular space] + 2 phosphate [cytosol] => D-Mannose 6-phosphate [cytosol] + 2 phosphate [extracellular space]
   Genes: U7C_RS04905

112. mannose transport via ABC transporter
   ATP [cytosol] + H2O [cytosol] + D-Mannose [extracellular space] => ADP [cytosol] + H+ [cytosol] + D-Mannose [cytosol] + phosphate [cytosol]

113. D-mannose transport via PEP:Pyr PTS
   D-Mannose [extracellular space] + Phosphoenolpyruvate [cytosol] => D-Mannose 6-phosphate [cytosol] + Pyruvate [cytosol]
   Genes: U7C_RS08865 and U7C_RS16860 and U7C_RS16860 and unknown gene and U7C_RS16860

114. L-methionyl-L-alanine transport via ABC system
   ATP [cytosol] + H2O [cytosol] + L-methionyl-L-alanine [extracellular space] => ADP [cytosol] + H+ [cytosol] + L-methionyl-L-alanine [cytosol] + phosphate [cytosol]
   Genes: (U7C_RS08405 or U7C_RS08425) or (U7C_RS08395 or U7C_RS08435) or (U7C_RS08400 or U7C_RS08420) or U7C_RS16000 or (U7C_RS04980 or U7C_RS08410 or U7C_RS08415)

115. D-methionine transport via ABC system
   ATP [cytosol] + H2O [cytosol] + D-Methionine [extracellular space] => ADP [cytosol] + H+ [cytosol] + D-Methionine [cytosol] + phosphate [cytosol]
   Genes: unknown gene and (U7C_RS05955 or U7C_RS07785) and (U7C_RS07780 or U7C_RS05950)

116. L-methionine S-oxide transport via ABC system
   ATP [cytosol] + H2O [cytosol] + L-Methionine Sulfoxide [extracellular space] => ADP [cytosol] + H+ [cytosol] + L-Methionine Sulfoxide [cytosol] + phosphate [cytosol]
   Genes: unknown gene and (U7C_RS07785 or U7C_RS05955) and (U7C_RS07780 or U7C_RS05950)

117. L-methionine R-oxide transport via ABC system
   ATP [cytosol] + H2O [cytosol] + L-methionine-R-sulfoxide [extracellular space] => ADP [cytosol] + H+ [cytosol] + L-methionine-R-sulfoxide [cytosol] + phosphate [cytosol]
   Genes: (U7C_RS07780 or U7C_RS05950) and unknown gene and (U7C_RS07785 or U7C_RS05955)

118. L-methionine transport via ABC system
   ATP [cytosol] + H2O [cytosol] + L-methionine [extracellular space] => ADP [cytosol] + H+ [cytosol] + L-methionine [cytosol] + phosphate [cytosol]
   Genes: 1158479.3.2588_28.peg or 1158479.3.2590_26.peg or 1158479.3.382_23.peg or 1158479.3.383_24.peg or 1158479.3.737_23.peg

119. L-methionine reversible transport via proton symport
   H+ [extracellular space] + L-methionine [extracellular space] <=> H+ [cytosol] + L-methionine [cytosol]
   Genes: 1158479.3.2236.peg

120. Menaquinone Secretion/ Uptake (Menaquinone 8)
   Menaquinone 8 [cytosol] <=> Menaquinone 8 [extracellular space]

121. mannitol transport via PEP:Pyr PTS
   D-Mannitol [extracellular space] + Phosphoenolpyruvate [cytosol] => D-Mannitol 1-phosphate [cytosol] + Pyruvate [cytosol]
   Genes: U7C_RS14465 and U7C_RS14475 and U7C_RS08865 and U7C_RS14465 and unknown gene

122. manganese transport via ABC system, EC 3.6.3.35
   ATP [cytosol] + H2O [cytosol] + Mn2+ [extracellular space] => ADP [cytosol] + H+ [cytosol] + Mn2+ [cytosol] + phosphate [cytosol]
   Genes: unknown gene and U7C_RS06870 and U7C_RS06865 and U7C_RS06875

123. manganese transport in via proton symport
   H+ [extracellular space] + Mn2+ [extracellular space] => H+ [cytosol] + Mn2+ [cytosol]
   Genes: U7C_RS08970

124. Menaquinone 7 secretion
   Menaquinone 7 [cytosol] => Menaquinone 7 [extracellular space]

125. Nicotinic acid transport by proton symport reversible
   H+ [cytosol] + Nicotinate [cytosol] <=> H+ [extracellular space] + Nicotinate [extracellular space]

126. sodium transport out via proton antiport
   H+ [extracellular space] + Sodium [cytosol] => H+ [cytosol] + Sodium [extracellular space]
   Genes: (U7C_RS15865 or U7C_RS08505 or U7C_RS06855) or (unknown gene and (U7C_RS15865 or U7C_RS08505 or U7C_RS06855))

127. Nicotinamide transport by proton symport reversible
   H+ [cytosol] + Nicotinamide [cytosol] <=> H+ [extracellular space] + Nicotinamide [extracellular space]

128. Transport of Ammonium ion, EC 3.2.1.18
   Ammonium [extracellular space] <=> Ammonium [cytosol]

129. nickel transport via ABC system, EC 3.6.3.24
   ATP [cytosol] + H2O [cytosol] + nickel [extracellular space] => ADP [cytosol] + H+ [cytosol] + nickel [cytosol] + phosphate [cytosol]
   Genes: U7C_RS17135

130. nitrate transport in via proton symport
   H+ [extracellular space] + Nitrate [extracellular space] => H+ [cytosol] + Nitrate [cytosol]
   Genes: U7C_RS15610

131. nitrate transport in via nitrite antiport
   Nitrite [cytosol] + Nitrate [extracellular space] => Nitrite [extracellular space] + Nitrate [cytosol]
   Genes: 1158479.3.2298_15.peg

132. O2 transport in via diffusion
   O2 [extracellular space] => O2 [cytosol]

133. Lead (Pb+2) ABC transporter
   ATP [cytosol] + H2O [cytosol] + Lead [cytosol] => ADP [cytosol] + H+ [cytosol] + Lead [extracellular space] + phosphate [cytosol]
   Genes: U7C_RS16440

134. pimelate transport via diffusion, reversible
   Pimelate [extracellular space] <=> Pimelate [cytosol]

135. phosphate transport via ABC system, EC 3.6.3.27
   ATP [cytosol] + H2O [cytosol] + phosphate [extracellular space] => ADP [cytosol] + H+ [cytosol] + 2 phosphate [cytosol]
   Genes: U7C_RS10375 and U7C_RS10370 and U7C_RS10385 and U7C_RS10380

136. PIt6b irreversible
   H+ [extracellular space] + phosphate [extracellular space] => H+ [cytosol] + phosphate [cytosol]
   Genes: U7C_RS07030

137. PIt7ir
   3 Sodium [extracellular space] + phosphate [extracellular space] => 3 Sodium [cytosol] + phosphate [cytosol]
   Genes: U7C_RS04330

138. Pantothenate sodium symporter
   Sodium [extracellular space] + (R)-Pantothenate [extracellular space] => Sodium [cytosol] + (R)-Pantothenate [cytosol]
   Genes: 1158479.3.1821_1.peg

139. Diphosphate export via proton symport
   H+ [cytosol] + Diphosphate [cytosol] => H+ [extracellular space] + Diphosphate [extracellular space]
   Genes: U7C_RS07030

140. Transport of Proline via Pat4
   L-proline [extracellular space] <=> L-proline [cytosol]
   Genes: U7C_RS06585

141. L proline transport in via proton symport
   H+ [extracellular space] + L-proline [extracellular space] => H+ [cytosol] + L-proline [cytosol]
   Genes: U7C_RS06585

142. Na+/Proline-L Symporter
   Sodium [extracellular space] + L-proline [extracellular space] => Sodium [cytosol] + L-proline [cytosol]
   Genes: U7C_RS13280

143. Putrescine-ABC transport, EC 3.6.3.31
   ATP [cytosol] + H2O [cytosol] + Putrescine [extracellular space] => ADP [cytosol] + H+ [cytosol] + phosphate [cytosol] + Putrescine [cytosol]
   Genes: unknown gene and U7C_RS08950 and U7C_RS08940 and U7C_RS08945 and unknown genes and U7C_RS08955

144. riboflavin transport in via proton symport reversible
   H+ [extracellular space] + Riboflavin [extracellular space] <=> H+ [cytosol] + Riboflavin [cytosol]
   Genes: U7C_RS10840

145. salicin transport via PEP:Pyr PTS
   Phosphoenolpyruvate [cytosol] + Salicin [extracellular space] => Pyruvate [cytosol] + Salicin 6-phosphate [cytosol]
   Genes: unknown genes and U7C_RS08865

146. D sorbitol transport via PEPPyr PTS
   Phosphoenolpyruvate [cytosol] + D-glucitol [extracellular space] => Pyruvate [cytosol] + D-Sorbitol 6-phosphate [cytosol]
   Genes: unknown genes and U7C_RS08865

147. L-serine reversible transport via proton symport
   H+ [extracellular space] + L-serine [extracellular space] <=> H+ [cytosol] + L-serine [cytosol]
   Genes: U7C_RS15860 or U7C_RS11890

148. Siroheme transport via ABC system
   ATP [cytosol] + H2O [cytosol] + Siroheme [extracellular space] => ADP [cytosol] + H+ [cytosol] + phosphate [cytosol] + Siroheme [cytosol]

149. sulfate transport in via proton symport
   H+ [extracellular space] + sulfate [extracellular space] <=> H+ [cytosol] + sulfate [cytosol]

150. spermidine transport via ABC system, EC 3.6.3.31
   ATP [cytosol] + H2O [cytosol] + Spermidine [extracellular space] => ADP [cytosol] + H+ [cytosol] + phosphate [cytosol] + Spermidine [cytosol]
   Genes: U7C_RS08955 and unknown genes and U7C_RS08945 and U7C_RS08940 and U7C_RS08950 and unknown gene

151. succinate transport via proton symport
   H+ [extracellular space] + Succinate [extracellular space] <=> H+ [cytosol] + Succinate [cytosol]

152. sucrose transport via PEP:Pyr PTS, EC 2.7.1.69
   Phosphoenolpyruvate [cytosol] + Sucrose [extracellular space] => Pyruvate [cytosol] + Sucrose 6-phosphate [cytosol]
   Genes: U7C_RS08865 and U7C_RS15565 and U7C_RS15565 and unknown gene

153. Thymidine Transport in via Proton Symport Reversible
   H+ [extracellular space] + Thymidine [extracellular space] <=> H+ [cytosol] + Thymidine [cytosol]
   Genes: U7C_RS06320

154. Thymidine Transport in via Sodium Symport
   Sodium [extracellular space] + Thymidine [extracellular space] => Sodium [cytosol] + Thymidine [cytosol]
   Genes: U7C_RS05350

155. thiamine transport via ABC system
   ATP [cytosol] + H2O [cytosol] + Thiamin [extracellular space] => ADP [cytosol] + H+ [cytosol] + phosphate [cytosol] + Thiamin [cytosol]

156. Thiamine Transprot (Passive - Red Blood Cell)
   Thiamin [extracellular space] <=> Thiamin [cytosol]

157. Trimethylamine N-oxide transport via proton symport, reversible
   H+ [extracellular space] + Trimethylamine N-oxide [extracellular space] <=> H+ [cytosol] + Trimethylamine N-oxide [cytosol]

158. Trimethylamine transport via proton symport, reversible
   H+ [extracellular space] + trimethylamine [extracellular space] <=> H+ [cytosol] + trimethylamine [cytosol]

159. trehalose transport via PEP:Pyr PTS, EC 2.7.1.69
   Phosphoenolpyruvate [cytosol] + Trehalose [extracellular space] => Pyruvate [cytosol] + alpha,alpha-Trehalose 6-phosphate [cytosol]
   Genes: U7C_RS06005 and unknown gene and U7C_RS06005 and U7C_RS08865

160. uracil transport in via proton symport
   H+ [extracellular space] + uracil [extracellular space] => H+ [cytosol] + uracil [cytosol]
   Genes: U7C_RS09440

161. Urea Transport via Facilitate Diffusion
   Urea [extracellular space] <=> Urea [cytosol]
   Genes: U7C_RS15120

162. Uridine Transport in via Proton Symport Reversible
   H+ [extracellular space] + Uridine [extracellular space] <=> H+ [cytosol] + Uridine [cytosol]
   Genes: U7C_RS06320

163. Uridine Transport in via Sodium Symport
   Sodium [extracellular space] + Uridine [extracellular space] => Sodium [cytosol] + Uridine [cytosol]
   Genes: U7C_RS05350

164. L-valine reversible transport via proton symport
   H+ [extracellular space] + L-valine [extracellular space] <=> H+ [cytosol] + L-valine [cytosol]
   Genes: U7C_RS04730 or U7C_RS10475 or U7C_RS05315

165. L-Valine Transport in via Sodium Symport
   Sodium [extracellular space] + L-valine [extracellular space] => Sodium [cytosol] + L-valine [cytosol]
   Genes: 1158479.3.1284_27.peg or 1158479.3.251_27.peg

166. xanthine transport in via proton symport
   H+ [extracellular space] + Xanthine [extracellular space] => H+ [cytosol] + Xanthine [cytosol]
   Genes: 1158479.3.334.peg

167. zinc transport via ABC system, EC 3.6.3.5
   ATP [cytosol] + H2O [cytosol] + Zinc [extracellular space] => ADP [cytosol] + H+ [cytosol] + phosphate [cytosol] + Zinc [cytosol]
   Genes: U7C_RS11180 and unknown gene and U7C_RS11185

168. Major Facilitator (Mfs) Tcdb:2.A.18.6.3
   L-glutamate [extracellular space] + Sodium [extracellular space] => L-glutamate [cytosol] + Sodium [cytosol]
   Genes: U7C_RS15400

169. Free Diffusion
   formaldehyde [extracellular space] <=> formaldehyde [cytosol]

170. Major Facilitator(MFS) TCDB:2.A.1.14.6
   Chloride [extracellular space] <=> Chloride [cytosol]

171. 7-Aminoclonazepam transport, reversible, hypothetical reaction
   7-Aminoclonazepam [extracellular space] <=> 7-Aminoclonazepam [cytosol]

172. 7-Amino Nitrozepam transport, reversible, hypothetical reaction
   7-Amino Nitrozepam [extracellular space] <=> 7-Amino Nitrozepam [cytosol]

173. Chloramphenicol transport, reversible, hypothetical reaction
   Chloramphenicol [extracellular space] <=> Chloramphenicol [cytosol]

174. Clonazepam transport, reversible, hypothetical reaction
   Clonazepam [extracellular space] <=> Clonazepam [cytosol]

175. Nitrosochloramphenicol transport, reversible, hypothetical reaction
   Nitrosochloramphenicol [extracellular space] <=> Nitrosochloramphenicol [cytosol]

176. Nitrazepam transport, reversible, hypothetical reaction
   Nitrazepam, Benzalin, Neozepam [extracellular space] <=> Nitrazepam, Benzalin, Neozepam [cytosol]

177. Adenosylcobalamin transport via ABC system
   Adenosylcobalamin [extracellular space] + ATP [cytosol] + H2O [cytosol] => Adenosylcobalamin [cytosol] + ADP [cytosol] + H+ [cytosol] + phosphate [cytosol]
   Genes: 1158479.3.2086_55.peg or 1158479.3.532_55.peg

178. Release of B12 by SIMPle Diffusion
   Adenosylcobalamin [cytosol] => Adenosylcobalamin [extracellular space]

179. Cob(1)alamin transport via ABC system, EC 3.6.3.33
   ATP [cytosol] + Cob(I)alamin [extracellular space] + H2O [cytosol] => ADP [cytosol] + Cob(I)alamin [cytosol] + H+ [cytosol] + phosphate [cytosol]

180. Cobalamin secretion
   Cob(I)alamin [cytosol] => Cob(I)alamin [extracellular space]

181. Copper transport via ABC system, EC 3.6.3.4
   ATP [cytosol] + Cu2+ [extracellular space] + H2O [cytosol] => ADP [cytosol] + Cu2+ [cytosol] + H+ [cytosol] + phosphate [cytosol]
   Genes: U7C_RS16440

182. Copper export via ATPase, EC 3.6.3, 3.6.3.4
   ATP [cytosol] + Cu2+ [cytosol] + H2O [cytosol] => ADP [cytosol] + Cu2+ [extracellular space] + H+ [cytosol] + phosphate [cytosol]
   Genes: U7C_RS16440

183. H+/K+ Gastric/Non-Gastric P-ATPase And ABC ATPase, EC 3.6.3.10, 3.6.3.12
   ATP [cytosol] + H2O [cytosol] + potassium [extracellular space] => ADP [cytosol] + H+ [extracellular space] + potassium [cytosol] + phosphate [cytosol]
   Genes: (U7C_RS04205 or U7C_RS14095) or (U7C_RS14100 or U7C_RS04200) or (U7C_RS04210 or U7C_RS14090)

184. potassium transport via uniport reversible (facilitated diffusion)
   potassium [extracellular space] <=> potassium [cytosol]

185. potassium proton antiporter irreversible
   H+ [extracellular space] + potassium [cytosol] => H+ [cytosol] + potassium [extracellular space]
   Genes: U7C_RS08885

186. ammonium transport out via K+ antiport
   potassium [cytosol] + Ammonium [extracellular space] => potassium [extracellular space] + Ammonium [cytosol]
   Genes: U7C_RS13910

187. magnesium transport via ABC system, EC 3.6.3.2
   ATP [cytosol] + H2O [cytosol] + magnesium [extracellular space] => ADP [cytosol] + H+ [cytosol] + magnesium [cytosol] + phosphate [cytosol]

188. magnesium transport in/out via permease (no H+)
   magnesium [cytosol] <=> magnesium [extracellular space]
   Genes: U7C_RS15560 or U7C_RS15410

189. D-ribose transport out via ABC system
   ATP [cytosol] + H2O [cytosol] + D-ribose [cytosol] => ADP [cytosol] + H+ [cytosol] + phosphate [cytosol] + D-ribose [extracellular space]
   Genes: unknown genes and U7C_RS05140 and unknown gene

190. D-ribose transport via ABC system, EC 3.6.3.17
   ATP [cytosol] + H2O [cytosol] + D-ribose [extracellular space] => ADP [cytosol] + H+ [cytosol] + phosphate [cytosol] + D-ribose [cytosol]
   Genes: (U7C_RS05140 and unknown genes or U7C_RS05145